# Carbon fixation pathways in prokaryotes - Synechococcus sp. CBW1107
KEGG pathway sycb00720
Organism: Synechococcus sp. CBW1107 (Prokaryotes > Bacteria > Cyanobacteriota > Synechococcus)
The steps and any description are KEGG's general ones. This genome's genes are matched to them by orthology.
Only part of this genome's gene assignments is listed here.
Class: Metabolism > Energy metabolism

[Reactions]
* Acetyl-CoA => Malonyl-CoA. ATP + Acetyl-CoA + HCO3- <=> ADP + Orthophosphate + Malonyl-CoA (R00742, EC 6.4.1.2). Catalysed by acetyl-CoA carboxylase, biotin carboxylase subunit: accC (I1E95_11760).
* Fumarate <=> (S)-Malate. (S)-Malate <=> Fumarate + H2O (R01082, EC 4.2.1.2). Catalysed by fumarate hydratase, class II: fumC (I1E95_01715).
* Acetate => Acetyl-CoA. ATP + Acetate + CoA <=> AMP + Diphosphate + Acetyl-CoA (R00235, EC 6.2.1.1). Catalysed by acetyl-CoA synthetase: acs (I1E95_02435).
